# Biosynthesis of amino acids - Candidatus Mycobacterium wuenschmannii
KEGG pathway mwu01230
Organism: Candidatus Mycobacterium wuenschmannii (Prokaryotes > Bacteria > Actinomycetota > Mycobacterium)
The steps and any description are KEGG's general ones. This genome's genes are matched to them by orthology.
Class: Pathway map

Valine/isoleucine biosynthesis, pyruvate => valine / 2-oxobutanoate => isoleucine (module M00019, complete in this genome):
1. Pyruvate => (S)-2-Acetolactate. (S)-2-Acetolactate + CO2 <=> 2 Pyruvate (R00226, EC 2.2.1.6). Catalysed by acetolactate synthase I/II/III large subunit: PT015_01465, PT015_15250, PT015_18650, PT015_19565; acetolactate synthase I/III small subunit: ilvN (PT015_01470).
2. (S)-2-Acetolactate <=> 3-Hydroxy-3-methyl-2-oxobutanoic acid (R05071, EC 1.1.1.86). Catalysed by ketol-acid reductoisomerase: ilvC (PT015_01475).
3. 3-Hydroxy-3-methyl-2-oxobutanoic acid => (R)-2,3-Dihydroxy-3-methylbutanoate. (R)-2,3-Dihydroxy-3-methylbutanoate + NADP+ <=> 3-Hydroxy-3-methyl-2-oxobutanoic acid + NADPH + H+ (R04440, EC 1.1.1.86). Catalysed by ketol-acid reductoisomerase: ilvC.
- Alternative to steps 2-3: (S)-2-Acetolactate => (R)-2,3-Dihydroxy-3-methylbutanoate. (R)-2,3-Dihydroxy-3-methylbutanoate + NADP+ <=> (S)-2-Acetolactate + NADPH + H+ (R04439, EC 1.1.1.86). Catalysed by ketol-acid reductoisomerase: ilvC.
4. (R)-2,3-Dihydroxy-3-methylbutanoate => 3-Methyl-2-oxobutanoic acid. (R)-2,3-Dihydroxy-3-methylbutanoate <=> 3-Methyl-2-oxobutanoic acid + H2O (R04441, EC 4.2.1.9). Catalysed by dihydroxy-acid dehydratase: ilvD (PT015_19280).
5. 3-Methyl-2-oxobutanoic acid <=> L-Valine. L-Valine + 2-Oxoglutarate <=> 3-Methyl-2-oxobutanoic acid + L-Glutamate (R01214, EC 2.6.1.42). Catalysed by branched-chain amino acid aminotransferase: PT015_07195.
6. New starting compound: 2-Oxobutanoate => (S)-2-Aceto-2-hydroxybutanoate. Pyruvate + 2-Oxobutanoate <=> (S)-2-Aceto-2-hydroxybutanoate + CO2 (R08648, EC 2.2.1.6). Catalysed by acetolactate synthase I/II/III large subunit: PT015_01465, PT015_15250, PT015_18650, PT015_19565; acetolactate synthase I/III small subunit: ilvN.
7. (S)-2-Aceto-2-hydroxybutanoate <=> (R)-3-Hydroxy-3-methyl-2-oxopentanoate (R05069, EC 1.1.1.86). Catalysed by ketol-acid reductoisomerase: ilvC.
8. (R)-3-Hydroxy-3-methyl-2-oxopentanoate => (R)-2,3-Dihydroxy-3-methylpentanoate. (R)-2,3-Dihydroxy-3-methylpentanoate + NADP+ <=> (R)-3-Hydroxy-3-methyl-2-oxopentanoate + NADPH + H+ (R05068, EC 1.1.1.86). Catalysed by ketol-acid reductoisomerase: ilvC.
9. (R)-2,3-Dihydroxy-3-methylpentanoate => (S)-3-Methyl-2-oxopentanoic acid. (R)-2,3-Dihydroxy-3-methylpentanoate <=> (S)-3-Methyl-2-oxopentanoic acid + H2O (R05070, EC 4.2.1.9). Catalysed by dihydroxy-acid dehydratase: ilvD.
10. (S)-3-Methyl-2-oxopentanoic acid <=> L-Isoleucine. L-Isoleucine + 2-Oxoglutarate <=> (S)-3-Methyl-2-oxopentanoic acid + L-Glutamate (R02199, EC 2.6.1.42). Catalysed by branched-chain amino acid aminotransferase: PT015_07195.

Lysine biosynthesis, succinyl-DAP pathway, aspartate => lysine (module M00016, complete in this genome):
1. L-Aspartate => 4-Phospho-L-aspartate. ATP + L-Aspartate <=> ADP + 4-Phospho-L-aspartate (R00480, EC 2.7.2.4). Catalysed by aspartate kinase: PT015_16335.
2. 4-Phospho-L-aspartate => L-Aspartate 4-semialdehyde. L-Aspartate 4-semialdehyde + Orthophosphate + NADP+ <=> 4-Phospho-L-aspartate + NADPH + H+ (R02291, EC 1.2.1.11). Catalysed by aspartate-semialdehyde dehydrogenase: PT015_16330.
3. L-Aspartate 4-semialdehyde => (2S,4S)-4-Hydroxy-2,3,4,5-tetrahydrodipicolinate. L-Aspartate 4-semialdehyde + Pyruvate <=> (2S,4S)-4-Hydroxy-2,3,4,5-tetrahydrodipicolinate + H2O (R10147, EC 4.3.3.7). Catalysed by 4-hydroxy-tetrahydrodipicolinate synthase: dapA (PT015_02445), PT015_17960, PT015_22995.
4. (2S,4S)-4-Hydroxy-2,3,4,5-tetrahydrodipicolinate => 2,3,4,5-Tetrahydrodipicolinate. 2,3,4,5-Tetrahydrodipicolinate + NAD+ + H2O <=> (2S,4S)-4-Hydroxy-2,3,4,5-tetrahydrodipicolinate + NADH + H+ (R04198, EC 1.17.1.8). Catalysed by 4-hydroxy-tetrahydrodipicolinate reductase: dapB (PT015_02285), PT015_07630. Alternatively: 2,3,4,5-Tetrahydrodipicolinate + NADP+ + H2O <=> (2S,4S)-4-Hydroxy-2,3,4,5-tetrahydrodipicolinate + NADPH + H+ (R04199, EC 1.17.1.8). Catalysed by 4-hydroxy-tetrahydrodipicolinate reductase: dapB, PT015_07630.
5. 2,3,4,5-Tetrahydrodipicolinate => N-Succinyl-2-L-amino-6-oxoheptanedioate. Succinyl-CoA + 2,3,4,5-Tetrahydrodipicolinate + H2O <=> CoA + N-Succinyl-2-L-amino-6-oxoheptanedioate (R04365, EC 2.3.1.117). Catalysed by 2,3,4,5-tetrahydropyridine-2,6-dicarboxylate N-succinyltransferase: dapD (PT015_11055).
6. N-Succinyl-2-L-amino-6-oxoheptanedioate => N-Succinyl-LL-2,6-diaminoheptanedioate. N-Succinyl-LL-2,6-diaminoheptanedioate + 2-Oxoglutarate <=> N-Succinyl-2-L-amino-6-oxoheptanedioate + L-Glutamate (R04475, EC 2.6.1.17). Catalysed by acetylornithine/N-succinyldiaminopimelate aminotransferase: PT015_04990; N-succinyldiaminopimelate aminotransferase: PT015_13770.
7. N-Succinyl-LL-2,6-diaminoheptanedioate => LL-2,6-Diaminoheptanedioate. N-Succinyl-LL-2,6-diaminoheptanedioate + H2O <=> Succinate + LL-2,6-Diaminoheptanedioate (R02734, EC 3.5.1.18). Catalysed by succinyl-diaminopimelate desuccinylase: dapE (PT015_11050).
8. LL-2,6-Diaminoheptanedioate <=> meso-2,6-Diaminoheptanedioate (R02735, EC 5.1.1.7). Catalysed by diaminopimelate epimerase: dapF (PT015_02595).
9. meso-2,6-Diaminoheptanedioate => L-Lysine. meso-2,6-Diaminoheptanedioate <=> L-Lysine + CO2 (R00451, EC 4.1.1.20). Catalysed by diaminopimelate decarboxylase: lysA (PT015_10350).

Histidine biosynthesis, PRPP => histidine (module M00026, complete in this genome):
1. 5-Phospho-alpha-D-ribose 1-diphosphate => 1-(5-Phospho-D-ribosyl)-ATP. 1-(5-Phospho-D-ribosyl)-ATP + Diphosphate <=> ATP + 5-Phospho-alpha-D-ribose 1-diphosphate (R01071, EC 2.4.2.17). Catalysed by ATP phosphoribosyltransferase: hisG (PT015_06750).
2. 1-(5-Phospho-D-ribosyl)-ATP => Phosphoribosyl-AMP. 1-(5-Phospho-D-ribosyl)-ATP + H2O <=> Phosphoribosyl-AMP + Diphosphate (R04035, EC 3.6.1.31). Catalysed by phosphoribosyl-ATP pyrophosphohydrolase: PT015_06755.
3. Phosphoribosyl-AMP => 5-(5-Phospho-D-ribosylaminoformimino)-1-(5-phosphoribosyl)-imidazole-4-carboxamide. Phosphoribosyl-AMP + H2O <=> 5-(5-Phospho-D-ribosylaminoformimino)-1-(5-phosphoribosyl)-imidazole-4-carboxamide (R04037, EC 3.5.4.19). Catalysed by phosphoribosyl-AMP cyclohydrolase: hisI (PT015_04695).
4. 5-(5-Phospho-D-ribosylaminoformimino)-1-(5-phosphoribosyl)-imidazole-4-carboxamide <=> N-(5'-Phospho-D-1'-ribulosylformimino)-5-amino-1-(5''-phospho-D-ribosyl)-4-imidazolecarboxamide (R04640, EC 5.3.1.16). Catalysed by phosphoribosyl isomerase A: priA (PT015_04680).
5. N-(5'-Phospho-D-1'-ribulosylformimino)-5-amino-1-(5''-phospho-D-ribosyl)-4-imidazolecarboxamide => D-erythro-1-(Imidazol-4-yl)glycerol 3-phosphate. N-(5'-Phospho-D-1'-ribulosylformimino)-5-amino-1-(5''-phospho-D-ribosyl)-4-imidazolecarboxamide + L-Glutamine <=> D-erythro-1-(Imidazol-4-yl)glycerol 3-phosphate + 1-(5'-Phosphoribosyl)-5-amino-4-imidazolecarboxamide + L-Glutamate (R04558, EC 4.3.2.10). Catalysed by imidazole glycerol-phosphate synthase subunit HisF: hisF (PT015_04690); imidazole glycerol-phosphate synthase subunit HisH: hisH (PT015_04675).
6. D-erythro-1-(Imidazol-4-yl)glycerol 3-phosphate => 3-(Imidazol-4-yl)-2-oxopropyl phosphate. D-erythro-1-(Imidazol-4-yl)glycerol 3-phosphate <=> 3-(Imidazol-4-yl)-2-oxopropyl phosphate + H2O (R03457, EC 4.2.1.19). Catalysed by imidazoleglycerol-phosphate dehydratase: hisB (PT015_04670).
7. 3-(Imidazol-4-yl)-2-oxopropyl phosphate => L-Histidinol phosphate. L-Histidinol phosphate + 2-Oxoglutarate <=> 3-(Imidazol-4-yl)-2-oxopropyl phosphate + L-Glutamate (R03243, EC 2.6.1.9). Catalysed by histidinol-phosphate aminotransferase: PT015_04665, cobC (PT015_07370), PT015_16715.
8. L-Histidinol phosphate => L-Histidinol. L-Histidinol phosphate + H2O <=> L-Histidinol + Orthophosphate (R03013, EC 3.1.3.15). Catalysed by histidinol-phosphatase: hisN (PT015_00145).
9. L-Histidinol => L-Histidinal. L-Histidinol + NAD+ <=> L-Histidinal + NADH + H+ (R03012, EC 1.1.1.23). Catalysed by histidinol dehydrogenase: hisD (PT015_04660).
10. L-Histidinal => L-Histidine. L-Histidinal + H2O + NAD+ <=> L-Histidine + NADH + H+ (R01163, EC 1.1.1.23). Catalysed by histidinol dehydrogenase: hisD.

Glycolysis, core module involving three-carbon compounds (module M00002, complete in this genome):
1. Glycerone phosphate <=> D-Glyceraldehyde 3-phosphate. D-Glyceraldehyde 3-phosphate <=> Glycerone phosphate (R01015, EC 5.3.1.1). Catalysed by triosephosphate isomerase (TIM): tpiA (PT015_03875).
2. D-Glyceraldehyde 3-phosphate <=> 3-Phospho-D-glyceroyl phosphate. D-Glyceraldehyde 3-phosphate + Orthophosphate + NAD+ <=> 3-Phospho-D-glyceroyl phosphate + NADH + H+ (R01061, EC 1.2.1.12). Catalysed by glyceraldehyde 3-phosphate dehydrogenase (phosphorylating): gap (PT015_03865).
3. 3-Phospho-D-glyceroyl phosphate <=> 3-Phospho-D-glycerate. ATP + 3-Phospho-D-glycerate <=> ADP + 3-Phospho-D-glyceroyl phosphate (R01512, EC 2.7.2.3). Catalysed by phosphoglycerate kinase: PT015_03870.
4. 3-Phospho-D-glycerate <=> 2-Phospho-D-glycerate. 2-Phospho-D-glycerate <=> 3-Phospho-D-glycerate (R01518, EC 5.4.2.11). Catalysed by 2,3-bisphosphoglycerate-dependent phosphoglycerate mutase: PT015_21105.
5. 2-Phospho-D-glycerate <=> Phosphoenolpyruvate. 2-Phospho-D-glycerate <=> Phosphoenolpyruvate + H2O (R00658, EC 4.2.1.11). Catalysed by enolase 1/2/3: eno (PT015_12120).
6. Phosphoenolpyruvate => Pyruvate. ATP + Pyruvate <=> ADP + Phosphoenolpyruvate (R00200, EC 2.7.1.40). Catalysed by pyruvate kinase: pyk (PT015_04750).

Threonine biosynthesis, aspartate => homoserine => threonine (module M00018, complete in this genome):
1. L-Aspartate => 4-Phospho-L-aspartate. Reaction R00480 (PT015_16335), as in step 1 of module M00016.
2. 4-Phospho-L-aspartate => L-Aspartate 4-semialdehyde. Reaction R02291 (PT015_16330), as in step 2 of module M00016.
3. L-Aspartate 4-semialdehyde => L-Homoserine. L-Homoserine + NAD+ <=> L-Aspartate 4-semialdehyde + NADH + H+ (R01773, EC 1.1.1.3). Catalysed by homoserine dehydrogenase: PT015_10345. Alternatively: L-Homoserine + NADP+ <=> L-Aspartate 4-semialdehyde + NADPH + H+ (R01775, EC 1.1.1.3). Catalysed by homoserine dehydrogenase: PT015_10345.
4. L-Homoserine => O-Phospho-L-homoserine. ATP + L-Homoserine <=> ADP + O-Phospho-L-homoserine (R01771, EC 2.7.1.39). Catalysed by homoserine kinase: thrB (PT015_10335).
5. O-Phospho-L-homoserine => L-Threonine. O-Phospho-L-homoserine + H2O <=> L-Threonine + Orthophosphate (R01466, EC 4.2.3.1). Catalysed by threonine synthase: thrC (PT015_10340).

Ornithine biosynthesis, glutamate => ornithine (module M00028, complete in this genome):
1. L-Glutamate => N-Acetyl-L-glutamate. Acetyl-CoA + L-Glutamate <=> CoA + N-Acetyl-L-glutamate (R00259, EC 2.3.1.1). Catalysed by amino-acid N-acetyltransferase: PT015_02490; glutamate N-acetyltransferase / amino-acid N-acetyltransferase: argJ (PT015_04980); N-acetylglutamate synthase: PT015_20660.
2. N-Acetyl-L-glutamate => N-Acetyl-L-glutamate 5-phosphate. ATP + N-Acetyl-L-glutamate <=> ADP + N-Acetyl-L-glutamate 5-phosphate (R02649, EC 2.7.2.8). Catalysed by acetylglutamate kinase: argB (PT015_04985).
3. N-Acetyl-L-glutamate 5-phosphate => N-Acetyl-L-glutamate 5-semialdehyde. N-Acetyl-L-glutamate 5-semialdehyde + Orthophosphate + NADP+ <=> N-Acetyl-L-glutamate 5-phosphate + NADPH + H+ (R03443, EC 1.2.1.38). Catalysed by N-acetyl-gamma-glutamyl-phosphate reductase: argC (PT015_04975).
4. N-Acetyl-L-glutamate 5-semialdehyde => N-Acetylornithine. N-Acetylornithine + 2-Oxoglutarate <=> N-Acetyl-L-glutamate 5-semialdehyde + L-Glutamate (R02283, EC 2.6.1.11). Catalysed by acetylornithine/N-succinyldiaminopimelate aminotransferase: PT015_04990.
5. N-Acetylornithine => L-Ornithine. N-Acetylornithine + L-Glutamate <=> L-Ornithine + N-Acetyl-L-glutamate (R02282, EC 2.3.1.35). Catalysed by glutamate N-acetyltransferase / amino-acid N-acetyltransferase: argJ.

Pentose phosphate pathway, non-oxidative phase, fructose-6P => ribose-5P (module M00007, complete in this genome):
1. D-Fructose 6-phosphate + D-Glyceraldehyde 3-phosphate <=> D-Erythrose 4-phosphate + D-Xylulose 5-phosphate (R01067, EC 2.2.1.1). Catalysed by transketolase: tkt (PT015_03935).
2. D-Erythrose 4-phosphate + D-Fructose 6-phosphate <=> Sedoheptulose 7-phosphate + D-Glyceraldehyde 3-phosphate. Sedoheptulose 7-phosphate + D-Glyceraldehyde 3-phosphate <=> D-Erythrose 4-phosphate + D-Fructose 6-phosphate (R08575, EC 2.2.1.2). Catalysed by transaldolase: tal (PT015_03930).
3. Sedoheptulose 7-phosphate + D-Glyceraldehyde 3-phosphate <=> D-Ribose 5-phosphate + D-Xylulose 5-phosphate (R01641, EC 2.2.1.1). Catalysed by transketolase: tkt.
4. D-Xylulose 5-phosphate <=> D-Ribulose 5-phosphate. D-Ribulose 5-phosphate <=> D-Xylulose 5-phosphate (R01529, EC 5.1.3.1). Catalysed by ribulose-phosphate 3-epimerase: rpe (PT015_03735).
5. D-Ribulose 5-phosphate <=> D-Ribose 5-phosphate. D-Ribose 5-phosphate <=> D-Ribulose 5-phosphate (R01056, EC 5.3.1.6). Catalysed by ribose 5-phosphate isomerase B: PT015_08750.

Serine biosynthesis, glycerate-3P => serine (module M00020, complete in this genome):
1. 3-Phospho-D-glycerate <=> 3-Phosphonooxypyruvate. 3-Phospho-D-glycerate + NAD+ <=> 3-Phosphonooxypyruvate + NADH + H+ (R01513, EC 1.1.1.95). Catalysed by D-3-phosphoglycerate dehydrogenase / 2-oxoglutarate reductase: serA (PT015_01480), PT015_09790, PT015_22570.
2. 3-Phosphonooxypyruvate <=> O-Phospho-L-serine. O-Phospho-L-serine + 2-Oxoglutarate <=> 3-Phosphonooxypyruvate + L-Glutamate (R04173, EC 2.6.1.52). Catalysed by phosphoserine aminotransferase: serC (PT015_13620).
3. O-Phospho-L-serine => L-Serine. O-Phospho-L-serine + H2O <=> L-Serine + Orthophosphate (R00582, EC 3.1.3.3). Catalysed by phosphoserine phosphatase: serB (PT015_00985).

Citrate cycle, first carbon oxidation, oxaloacetate => 2-oxoglutarate (module M00010, complete in this genome):
1. Oxaloacetate + Acetyl-CoA => Citrate. Citrate + CoA <=> Acetyl-CoA + H2O + Oxaloacetate (R00351, EC 2.3.3.1). Catalysed by citrate synthase: PT015_11565, PT015_13585, PT015_13600.
2. Citrate => Isocitrate. Citrate <=> cis-Aconitate + H2O (R01325, EC 4.2.1.3). Catalysed by aconitate hydratase: PT015_03715, acnA (PT015_04100). Then: Isocitrate <=> cis-Aconitate + H2O (R01900, EC 4.2.1.3). Catalysed by aconitate hydratase: PT015_03715, acnA. Alternatively: Citrate <=> Isocitrate (R01324, EC 4.2.1.3). Catalysed by aconitate hydratase: PT015_03715, acnA.
3. Isocitrate => 2-Oxoglutarate. Isocitrate + NADP+ <=> Oxalosuccinate + NADPH + H+ (R01899, EC 1.1.1.42). Catalysed by isocitrate dehydrogenase: PT015_23365. Then: Oxalosuccinate <=> 2-Oxoglutarate + CO2 (R00268, EC 1.1.1.42). Catalysed by isocitrate dehydrogenase: PT015_23365. Alternatively: Isocitrate + NADP+ <=> 2-Oxoglutarate + CO2 + NADPH + H+ (R00267, EC 1.1.1.42). Catalysed by isocitrate dehydrogenase: PT015_23365.

Proline biosynthesis, glutamate => proline (module M00015, complete in this genome):
1. L-Glutamate => L-Glutamyl 5-phosphate. ATP + L-Glutamate <=> ADP + L-Glutamyl 5-phosphate (R00239, EC 2.7.2.11). Catalysed by glutamate 5-kinase: proB (PT015_08615).
2. L-Glutamyl 5-phosphate => L-Glutamate 5-semialdehyde. L-Glutamate 5-semialdehyde + Orthophosphate + NADP+ <=> L-Glutamyl 5-phosphate + NADPH + H+ (R03313, EC 1.2.1.41). Catalysed by glutamate-5-semialdehyde dehydrogenase: PT015_08510.
3. L-Glutamate 5-semialdehyde => (S)-1-Pyrroline-5-carboxylate. L-Glutamate 5-semialdehyde <=> (S)-1-Pyrroline-5-carboxylate + H2O (R03314). Non-enzymatic.
4. (S)-1-Pyrroline-5-carboxylate => L-Proline. L-Proline + NADP+ <=> (S)-1-Pyrroline-5-carboxylate + NADPH + H+ (R01251, EC 1.5.1.2). Catalysed by pyrroline-5-carboxylate reductase: proC (PT015_21150).

Arginine biosynthesis, ornithine => arginine (module M00844, complete in this genome):
1. Carbamoyl phosphate + L-Ornithine => L-Citrulline. Carbamoyl phosphate + L-Ornithine <=> Orthophosphate + L-Citrulline (R01398, EC 2.1.3.3). Catalysed by ornithine carbamoyltransferase: argF (PT015_04995).
2. L-Citrulline + L-Aspartate => N-(L-Arginino)succinate. ATP + L-Citrulline + L-Aspartate <=> AMP + Diphosphate + N-(L-Arginino)succinate (R01954, EC 6.3.4.5). Catalysed by argininosuccinate synthase: PT015_05005.
3. N-(L-Arginino)succinate => L-Arginine + Fumarate. N-(L-Arginino)succinate <=> Fumarate + L-Arginine (R01086, EC 4.3.2.1). Catalysed by argininosuccinate lyase: argH (PT015_05010).

Cysteine biosynthesis, serine => cysteine (module M00021, complete in this genome):
1. L-Serine => O-Acetyl-L-serine. L-Serine + Acetyl-CoA <=> O-Acetyl-L-serine + CoA (R00586, EC 2.3.1.30). Catalysed by serine O-acetyltransferase: cysE (PT015_07910).
2. O-Acetyl-L-serine + Hydrogen sulfide => L-Cysteine. O-Acetyl-L-serine + Hydrogen sulfide <=> L-Cysteine + Acetate (R00897, EC 2.5.1.47). Catalysed by cysteine synthase: cysK (PT015_07905).

Methionine biosynthesis, aspartate => homoserine => methionine (module M00017, partly present):
1. L-Aspartate => 4-Phospho-L-aspartate. Reaction R00480 (PT015_16335), as in step 1 of module M00016.
2. 4-Phospho-L-aspartate => L-Aspartate 4-semialdehyde. Reaction R02291 (PT015_16330), as in step 2 of module M00016.
3. L-Aspartate 4-semialdehyde => L-Homoserine. Reaction R01773 (PT015_10345), as in step 3 of module M00018. Alternatively: Reaction R01775 (PT015_10345), as in step 3 of module M00018.
4. L-Homoserine => O-Succinyl-L-homoserine. Succinyl-CoA + L-Homoserine <=> CoA + O-Succinyl-L-homoserine (R01777, EC 2.3.1.46). Catalysed by homoserine O-acetyltransferase/O-succinyltransferase: PT015_23355.
5. O-Succinyl-L-homoserine => L-Cystathionine. O-Succinyl-L-homoserine + L-Cysteine <=> L-Cystathionine + Succinate (R03260, EC 2.5.1.48). Catalysed by cystathionine gamma-synthase: PT015_11905.
6. From the product of step 3: L-Homoserine => O-Phospho-L-homoserine. Reaction R01771 (thrB), as in step 4 of module M00018.
7. O-Phospho-L-homoserine => L-Cystathionine. Reaction R13363. No gene is listed for this step.
8. L-Cystathionine => L-Homocysteine. Reaction R01286. No gene is listed for this step.
9. L-Homocysteine => L-Methionine. 5-Methyltetrahydrofolate + L-Homocysteine <=> Tetrahydrofolate + L-Methionine (R00946, EC 2.1.1.13). Catalysed by 5-methyltetrahydrofolate--homocysteine methyltransferase: metH (PT015_06765). Alternatively: 5-Methyltetrahydropteroyltri-L-glutamate + L-Homocysteine <=> Tetrahydropteroyltri-L-glutamate + L-Methionine (R04405, EC 2.1.1.14). Catalysed by 5-methyltetrahydropteroyltriglutamate--homocysteine methyltransferase: metE (PT015_11440).

Tryptophan biosynthesis, chorismate => tryptophan (module M00023, partly present):
1. Chorismate => Anthranilate. Chorismate + Ammonia <=> Anthranilate + Pyruvate + H2O (R00985, EC 4.1.3.27). Catalysed by anthranilate synthase component I: PT015_04715. Alternatively: Chorismate + L-Glutamine <=> Anthranilate + Pyruvate + L-Glutamate (R00986, EC 4.1.3.27). Catalysed by anthranilate synthase component I: PT015_04715.
2. Anthranilate => N-(5-Phospho-D-ribosyl)anthranilate. N-(5-Phospho-D-ribosyl)anthranilate + Diphosphate <=> Anthranilate + 5-Phospho-alpha-D-ribose 1-diphosphate (R01073, EC 2.4.2.18). Catalysed by anthranilate phosphoribosyltransferase: trpD (PT015_07105).
3. N-(5-Phospho-D-ribosyl)anthranilate <=> 1-(2-Carboxyphenylamino)-1-deoxy-D-ribulose 5-phosphate (R03509, EC 5.3.1.24). Catalysed by phosphoribosyl isomerase A: priA.
4. 1-(2-Carboxyphenylamino)-1-deoxy-D-ribulose 5-phosphate => Indoleglycerol phosphate. 1-(2-Carboxyphenylamino)-1-deoxy-D-ribulose 5-phosphate <=> Indoleglycerol phosphate + CO2 + H2O (R03508, EC 4.1.1.48). Catalysed by indole-3-glycerol phosphate synthase: trpC (PT015_04725).
5. Indoleglycerol phosphate => L-Tryptophan. L-Serine + Indoleglycerol phosphate <=> L-Tryptophan + D-Glyceraldehyde 3-phosphate + H2O (R02722, EC 4.2.1.20). Catalysed by tryptophan synthase alpha chain: trpA (PT015_04735); tryptophan synthase beta chain: trpB (PT015_04730).

Shikimate pathway, phosphoenolpyruvate + erythrose-4P => chorismate (module M00022, partly present):
1. Phosphoenolpyruvate + D-Erythrose 4-phosphate => 2-Dehydro-3-deoxy-D-arabino-heptonate 7-phosphate. Phosphoenolpyruvate + D-Erythrose 4-phosphate + H2O <=> 2-Dehydro-3-deoxy-D-arabino-heptonate 7-phosphate + Orthophosphate (R01826, EC 2.5.1.54). Catalysed by 3-deoxy-7-phosphoheptulonate synthase: PT015_07030.
2. 2-Dehydro-3-deoxy-D-arabino-heptonate 7-phosphate => 3-Dehydroquinate. 2-Dehydro-3-deoxy-D-arabino-heptonate 7-phosphate <=> 3-Dehydroquinate + Orthophosphate (R03083, EC 4.2.3.4). Catalysed by 3-dehydroquinate synthase: aroB (PT015_03515).
3. 3-Dehydroquinate => 3-Dehydroshikimate. 3-Dehydroquinate <=> 3-Dehydroshikimate + H2O (R03084, EC 4.2.1.10). Catalysed by 3-dehydroquinate dehydratase II: aroQ (PT015_03520).
4. 3-Dehydroshikimate => Shikimate. Reaction R02413. No gene is listed for this step.
5. Shikimate => Shikimate 3-phosphate. Reaction R02412. No gene is listed for this step.
6. Shikimate 3-phosphate => 5-O-(1-Carboxyvinyl)-3-phosphoshikimate. Phosphoenolpyruvate + Shikimate 3-phosphate <=> Orthophosphate + 5-O-(1-Carboxyvinyl)-3-phosphoshikimate (R03460, EC 2.5.1.19). Catalysed by 3-phosphoshikimate 1-carboxyvinyltransferase: aroA (PT015_24010).
7. 5-O-(1-Carboxyvinyl)-3-phosphoshikimate => Chorismate. 5-O-(1-Carboxyvinyl)-3-phosphoshikimate <=> Chorismate + Orthophosphate (R01714, EC 4.2.3.5). Catalysed by chorismate synthase: aroC (PT015_03505).

Phenylalanine biosynthesis, chorismate => phenylpyruvate => phenylalanine (module M00024, partly present):
1. Chorismate <=> Prephenate (R01715, EC 5.4.99.5). Catalysed by chorismate mutase: PT015_12895.
2. Prephenate => Phenylpyruvate. Prephenate <=> Phenylpyruvate + H2O + CO2 (R01373, EC 4.2.1.51). Catalysed by prephenate dehydratase: pheA (PT015_17020).
3. Phenylpyruvate => L-Phenylalanine. L-Phenylalanine + 2-Oxoglutarate <=> Phenylpyruvate + L-Glutamate (R00694, EC 2.6.1.9). Catalysed by histidinol-phosphate aminotransferase: PT015_04665, cobC, PT015_16715.

Tyrosine biosynthesis, chorismate => HPP => tyrosine (module M00025, partly present):
1. Chorismate => Prephenate. Reaction R01715 (PT015_12895), as in step 1 of module M00024.
2. Prephenate => 3-(4-Hydroxyphenyl)pyruvate. Prephenate + NAD+ <=> 3-(4-Hydroxyphenyl)pyruvate + CO2 + NADH + H+ (R01728, EC 1.3.1.12). Catalysed by prephenate dehydrogenase: PT015_16560.
3. 3-(4-Hydroxyphenyl)pyruvate => L-Tyrosine. L-Tyrosine + 2-Oxoglutarate <=> 3-(4-Hydroxyphenyl)pyruvate + L-Glutamate (R00734, EC 2.6.1.9). Catalysed by histidinol-phosphate aminotransferase: PT015_04665, cobC, PT015_16715.

Isoleucine biosynthesis, pyruvate => 2-oxobutanoate (module M00535, partly present):
1. Pyruvate => (R)-2-Methylmalate. Reaction R07399. No gene is listed for this step.
2. (R)-2-Methylmalate => 2-Methylmaleate. (R)-2-Methylmalate <=> 2-Methylmaleate + H2O (R03896, EC 4.2.1.35). Catalysed by 3-isopropylmalate/(R)-2-methylmalate dehydratase large subunit: leuC (PT015_01520); 3-isopropylmalate/(R)-2-methylmalate dehydratase small subunit: leuD (PT015_01525).
3. 2-Methylmaleate => D-erythro-3-Methylmalate. 2-Methylmaleate + H2O <=> D-erythro-3-Methylmalate (R03898, EC 4.2.1.35). Catalysed by 3-isopropylmalate/(R)-2-methylmalate dehydratase large subunit: leuC; 3-isopropylmalate/(R)-2-methylmalate dehydratase small subunit: leuD.
4. D-erythro-3-Methylmalate => 2-Oxobutanoate. 2-Oxobutanoate + CO2 + NADH + H+ <=> D-erythro-3-Methylmalate + NAD+ (R00994, EC 1.1.1.85). Catalysed by 3-isopropylmalate dehydrogenase: PT015_01485.

Formaldehyde assimilation, ribulose monophosphate pathway (module M00345, partly present):
1. D-Ribulose 5-phosphate + Formaldehyde <=> D-arabino-Hex-3-ulose 6-phosphate. Reaction R05338. No gene is listed for this step.
2. D-arabino-Hex-3-ulose 6-phosphate <=> D-Fructose 6-phosphate. Reaction R05339. No gene is listed for this step.
3. D-Fructose 6-phosphate <=> D-Fructose 1,6-bisphosphate. ATP + D-Fructose 6-phosphate <=> ADP + D-Fructose 1,6-bisphosphate (R00756, EC 2.7.1.11). Catalysed by ATP-dependent phosphofructokinase / diphosphate-dependent phosphofructokinase: PT015_01275.
4. D-Fructose 1,6-bisphosphate <=> D-Glyceraldehyde 3-phosphate. D-Fructose 1,6-bisphosphate <=> Glycerone phosphate + D-Glyceraldehyde 3-phosphate (R01068, EC 4.1.2.13). Catalysed by fructose-bisphosphate aldolase, class I: PT015_00495; fructose-bisphosphate aldolase, class II: fbaA (PT015_20295).

Further reactions:
- L-Threonine => 2-Oxobutanoate. L-Threonine <=> 2-Oxobutanoate + Ammonia (R00996, EC 4.3.1.19). Catalysed by threonine dehydratase: ilvA (PT015_04500).
- L-Methionine => S-Adenosyl-L-methionine. Orthophosphate + Diphosphate + S-Adenosyl-L-methionine <=> ATP + L-Methionine + H2O (R00177, EC 2.5.1.6). Catalysed by S-adenosylmethionine synthetase: metK (PT015_03680).
- S-Adenosyl-L-homocysteine => S-Ribosyl-L-homocysteine. S-Adenosyl-L-homocysteine + H2O <=> S-Ribosyl-L-homocysteine + Adenine (R00194, EC 3.2.2.9). Catalysed by adenosylhomocysteine nucleosidase: PT015_06295.
- L-Arogenate => L-Phenylalanine. L-Arogenate <=> L-Phenylalanine + H2O + CO2 (R00691, EC 4.2.1.51). Catalysed by prephenate dehydratase: pheA.
- L-Serine + L-Homocysteine => L-Cystathionine. L-Serine + L-Homocysteine <=> L-Cystathionine + H2O (R01290, EC 4.2.1.22). Catalysed by cystathionine beta-synthase: PT015_11915.
- D-Ribose 5-phosphate => 5-Phospho-alpha-D-ribose 1-diphosphate. ATP + D-Ribose 5-phosphate <=> AMP + 5-Phospho-alpha-D-ribose 1-diphosphate (R01049, EC 2.7.6.1). Catalysed by ribose-phosphate pyrophosphokinase: PT015_12345, PT015_24355.
- Pyruvate => Oxaloacetate. ATP + Pyruvate + HCO3- <=> ADP + Orthophosphate + Oxaloacetate (R00344, EC 6.4.1.1). Catalysed by pyruvate carboxylase: PT015_01625, PT015_11560.
- 3-Methyl-2-oxobutanoic acid => alpha-Isopropylmalate. alpha-Isopropylmalate + CoA <=> Acetyl-CoA + 3-Methyl-2-oxobutanoic acid + H2O (R01213, EC 2.3.3.13). Catalysed by 2-isopropylmalate synthase: leuA (PT015_16345).
- alpha-Isopropylmalate => (2R,3S)-3-Isopropylmalate. (2R,3S)-3-Isopropylmalate <=> alpha-Isopropylmalate (R10170, EC 4.2.1.33). Catalysed by 3-isopropylmalate/(R)-2-methylmalate dehydratase large subunit: leuC; 3-isopropylmalate/(R)-2-methylmalate dehydratase small subunit: leuD.
- (2R,3S)-3-Isopropylmalate => 4-Methyl-2-oxopentanoate. (2R,3S)-3-Isopropylmalate + NAD+ <=> 4-Methyl-2-oxopentanoate + CO2 + NADH + H+ (R10052, EC 1.1.1.85). Catalysed by 3-isopropylmalate dehydrogenase: PT015_01485.
- L-Aspartate => L-Asparagine. ATP + L-Aspartate + L-Glutamine + H2O <=> AMP + Diphosphate + L-Asparagine + L-Glutamate (R00578, EC 6.3.5.4). Catalysed by asparagine synthase (glutamine-hydrolysing): PT015_00410, asnB (PT015_07150).
- L-Glutamate => L-Glutamine. ATP + L-Glutamate + Ammonia <=> ADP + Orthophosphate + L-Glutamine (R00253, EC 6.3.1.2). Catalysed by glutamine synthetase: PT015_01990, glnA (PT015_07260), glnA (PT015_07305), PT015_07625.
- L-Glutamine => L-Glutamate. 2 L-Glutamate + NADP+ <=> L-Glutamine + 2-Oxoglutarate + NADPH + H+ (R00114, EC 1.4.1.13). Catalysed by glutamate synthase (NADPH) large chain: gltB (PT015_17150); glutamate synthase (NADPH) small chain: PT015_17145.
- Glycine <=> L-Serine. 5,10-Methylenetetrahydrofolate + Glycine + H2O <=> Tetrahydrofolate + L-Serine (R00945, EC 2.1.2.1). Catalysed by glycine hydroxymethyltransferase: glyA (PT015_11830).
- L-Serine => Pyruvate. L-Serine <=> Pyruvate + Ammonia (R00220, EC 4.3.1.19). Catalysed by threonine dehydratase: ilvA.
- 2-Oxoglutarate <=> L-Glutamate. L-Alanine + 2-Oxoglutarate <=> Pyruvate + L-Glutamate (R00258, EC 2.6.1.2). Catalysed by alanine-synthesizing transaminase: PT015_20110.
- (S)-1-Pyrroline-5-carboxylate => L-Proline. L-Proline + NAD+ <=> (S)-1-Pyrroline-5-carboxylate + NADH + H+ (R01248, EC 1.5.1.2). Catalysed by pyrroline-5-carboxylate reductase: proC.
- O-Phospho-L-serine => L-Cysteine. O-Phospho-L-serine + Hydrogen sulfide <=> L-Cysteine + Orthophosphate (R07274, EC 2.5.1.47). Catalysed by cysteine synthase: cysK.
- L-Histidinol => L-Histidine. L-Histidinol + 2 NAD+ + H2O <=> L-Histidine + 2 NADH + 2 H+ (R01158, EC 1.1.1.23). Catalysed by histidinol dehydrogenase: hisD.
- L-Leucine <=> 4-Methyl-2-oxopentanoate. L-Leucine + 2-Oxoglutarate <=> 4-Methyl-2-oxopentanoate + L-Glutamate (R01090, EC 2.6.1.42). Catalysed by branched-chain amino acid aminotransferase: PT015_07195.

Modules complete in this genome:
- Valine/isoleucine biosynthesis, pyruvate => valine / 2-oxobutanoate => isoleucine (M00019)
- Serine biosynthesis, glycerate-3P => serine (M00020)
- Cysteine biosynthesis, serine => cysteine (M00021)
- Histidine biosynthesis, PRPP => histidine (M00026)
- Ornithine biosynthesis, glutamate => ornithine (M00028)
- Citrate cycle, first carbon oxidation, oxaloacetate => 2-oxoglutarate (M00010)
- Glycolysis, core module involving three-carbon compounds (M00002)
- PRPP biosynthesis, ribose-5P => PRPP (M00005)
- Pentose phosphate pathway, non-oxidative phase, fructose-6P => ribose-5P (M00007)
- Proline biosynthesis, glutamate => proline (M00015)
- Lysine biosynthesis, succinyl-DAP pathway, aspartate => lysine (M00016)
- Threonine biosynthesis, aspartate => homoserine => threonine (M00018)
- Isoleucine biosynthesis, threonine => 2-oxobutanoate => isoleucine (M00570)
- Leucine biosynthesis, 2-oxoisovalerate => 2-oxoisocaproate (M00432)
- Arginine biosynthesis, ornithine => arginine (M00844)
